One subsystem of model_Tgondii_diamond (BioSystemsUM/merlinv4_paper), a genome-scale metabolic model of Toxoplasma gondii ME49: 4 reactions and 4 genes.

- 5-Methyl-3-oxo-4-hexenoyl-CoA + CoA <=> 3-Methylcrotonyl-CoA + Acetyl-CoA in the inside. 5-Methyl-3-oxo-4-hexenoyl-CoA + CoA <=> 3-Methylcrotonyl-CoA + Acetyl-CoA (EC 2.3.1.16), encoded by TGME49_273740.
- 7-Methyl-3-oxo-6-octenoyl-CoA + CoA <=> 5-Methylhex-4-enoyl-CoA + Acetyl-CoA in the inside. 7-Methyl-3-oxo-6-octenoyl-CoA + CoA <=> 5-Methylhex-4-enoyl-CoA + Acetyl-CoA (EC 2.3.1.16), encoded by TGME49_273740.
- H2O + (2E)-5-Methylhexa-2,4-dienoyl-CoA <=> 3-Hydroxy-5-methylhex-4-enoyl-CoA in the inside. (2E)-5-Methylhexa-2,4-dienoyl-CoA + H2O <=> 3-Hydroxy-5-methylhex-4-enoyl-CoA (EC 4.2.1.17), encoded by TGME49_242390 or TGME49_317705.
- 3-Hydroxy-3-(4-methylpent-3-en-1-yl)glutaryl-CoA <=> Acetate + 7-Methyl-3-oxo-6-octenoyl-CoA in the inside. 3-Hydroxy-3-(4-methylpent-3-en-1-yl)glutaryl-CoA <=> 7-Methyl-3-oxo-6-octenoyl-CoA + Acetate (EC 4.1.3.4, 4.1.3.26), encoded by TGME49_204460.

Genes: TGME49_273740, TGME49_242390, TGME49_317705, TGME49_204460

Subsystem: Geraniol degradation